A KEGG organism pathway
Organism: Microbacterium sp. BH-3-3-3 (Prokaryotes > Bacteria > Actinomycetota > Microbacterium)
Derived from the reference map by orthology, which does not show that the pathway is active here.

[Reaction sequence 1]
Step 1: D-Glyceraldehyde 3-phosphate + Pyruvate <=> 1-Deoxy-D-xylulose 5-phosphate. Pyruvate + D-Glyceraldehyde 3-phosphate <=> 1-Deoxy-D-xylulose 5-phosphate + CO2 (R05636, EC 2.2.1.7). Catalysed by 1-deoxy-D-xylulose-5-phosphate synthase: BJP65_01225.
Step 2: 1-Deoxy-D-xylulose 5-phosphate => 2-C-Methyl-D-erythritol 4-phosphate. 2-C-Methyl-D-erythritol 4-phosphate + NADP+ <=> 1-Deoxy-D-xylulose 5-phosphate + NADPH + H+ (R05688, EC 1.1.1.267). Catalysed by 1-deoxy-D-xylulose-5-phosphate reductoisomerase: BJP65_03880.
Step 3: 2-C-Methyl-D-erythritol 4-phosphate => 4-(Cytidine 5'-diphospho)-2-C-methyl-D-erythritol. 2-C-Methyl-D-erythritol 4-phosphate + CTP <=> 4-(Cytidine 5'-diphospho)-2-C-methyl-D-erythritol + Diphosphate (R05633, EC 2.7.7.60). Catalysed by 2-C-methyl-D-erythritol 4-phosphate cytidylyltransferase / 2-C-methyl-D-erythritol 2,4-cyclodiphosphate synthase: BJP65_14000.
Step 4: 4-(Cytidine 5'-diphospho)-2-C-methyl-D-erythritol => 2-Phospho-4-(cytidine 5'-diphospho)-2-C-methyl-D-erythritol. 4-(Cytidine 5'-diphospho)-2-C-methyl-D-erythritol + ATP <=> 2-Phospho-4-(cytidine 5'-diphospho)-2-C-methyl-D-erythritol + ADP (R05634, EC 2.7.1.148). Catalysed by 4-diphosphocytidyl-2-C-methyl-D-erythritol kinase: BJP65_14890.
Step 5: 2-Phospho-4-(cytidine 5'-diphospho)-2-C-methyl-D-erythritol => 2-C-Methyl-D-erythritol 2,4-cyclodiphosphate. 2-Phospho-4-(cytidine 5'-diphospho)-2-C-methyl-D-erythritol <=> 2-C-Methyl-D-erythritol 2,4-cyclodiphosphate + CMP (R05637, EC 4.6.1.12). Catalysed by 2-C-methyl-D-erythritol 4-phosphate cytidylyltransferase / 2-C-methyl-D-erythritol 2,4-cyclodiphosphate synthase: BJP65_14000.
Step 6: 2-C-Methyl-D-erythritol 2,4-cyclodiphosphate => 1-Hydroxy-2-methyl-2-butenyl 4-diphosphate. 2-C-Methyl-D-erythritol 2,4-cyclodiphosphate + 2 Reduced ferredoxin <=> 1-Hydroxy-2-methyl-2-butenyl 4-diphosphate + H2O + 2 Oxidized ferredoxin (R08689, EC 1.17.7.1). Catalysed by (E)-4-hydroxy-3-methylbut-2-enyl-diphosphate synthase: BJP65_03860. Alternatively: 1-Hydroxy-2-methyl-2-butenyl 4-diphosphate + H2O + Oxidized flavodoxin <=> 2-C-Methyl-D-erythritol 2,4-cyclodiphosphate + Reduced flavodoxin (R10859, EC 1.17.7.3). Catalysed by (E)-4-hydroxy-3-methylbut-2-enyl-diphosphate synthase: BJP65_03860.
Step 7: 1-Hydroxy-2-methyl-2-butenyl 4-diphosphate => Isopentenyl diphosphate. 1-Hydroxy-2-methyl-2-butenyl 4-diphosphate + 2 Reduced ferredoxin + 2 H+ <=> Isopentenyl diphosphate + 2 Oxidized ferredoxin + H2O (R05884, EC 1.17.7.4). Catalysed by 4-hydroxy-3-methylbut-2-en-1-yl diphosphate reductase: BJP65_15195.
Step 8: Isopentenyl diphosphate <=> Dimethylallyl diphosphate (R01123, EC 5.3.3.2). Catalysed by isopentenyl-diphosphate Delta-isomerase: BJP65_15605.

[Reaction sequence 2]
Step 1: Dimethylallyl diphosphate + Isopentenyl diphosphate => Geranyl diphosphate. Dimethylallyl diphosphate + Isopentenyl diphosphate <=> Diphosphate + Geranyl diphosphate (R01658, EC 2.5.1.1). Catalysed by geranylgeranyl diphosphate synthase, type I: BJP65_02760; geranylgeranyl diphosphate synthase, type II: BJP65_15600.
Step 2: Geranyl diphosphate + Isopentenyl diphosphate => trans,trans-Farnesyl diphosphate. Geranyl diphosphate + Isopentenyl diphosphate <=> Diphosphate + trans,trans-Farnesyl diphosphate (R02003, EC 2.5.1.10). Catalysed by geranylgeranyl diphosphate synthase, type I: BJP65_02760; geranylgeranyl diphosphate synthase, type II: BJP65_15600.
Step 3: trans,trans-Farnesyl diphosphate + Isopentenyl diphosphate => Geranylgeranyl diphosphate. trans,trans-Farnesyl diphosphate + Isopentenyl diphosphate <=> Diphosphate + Geranylgeranyl diphosphate (R02061, EC 2.5.1.29). Catalysed by geranylgeranyl diphosphate synthase, type I: BJP65_02760; geranylgeranyl diphosphate synthase, type II: BJP65_15600.

[Further reactions]
* Acetyl-CoA <=> Acetoacetyl-CoA. 2 Acetyl-CoA <=> CoA + Acetoacetyl-CoA (R00238, EC 2.3.1.9). Catalysed by acetyl-CoA C-acetyltransferase: BJP65_10615, BJP65_15870.
* (S)-3-Hydroxy-3-methylglutaryl-CoA <=> (R)-Mevalonate. (R)-Mevalonate + CoA + 2 NAD+ <=> (S)-3-Hydroxy-3-methylglutaryl-CoA + 2 NADH + 2 H+ (R02081, EC 1.1.1.88). Catalysed by hydroxymethylglutaryl-CoA reductase: BJP65_11480.
* Geranyl diphosphate + Isopentenyl diphosphate => 2-cis,6-trans-Farnesyl diphosphate. Geranyl diphosphate + Isopentenyl diphosphate <=> 2-cis,6-trans-Farnesyl diphosphate + Diphosphate (R08528, EC 2.5.1.68). Catalysed by short-chain Z-isoprenyl diphosphate synthase: BJP65_15150.
* 1-Hydroxy-2-methyl-2-butenyl 4-diphosphate => Dimethylallyl diphosphate. Dimethylallyl diphosphate + 2 Oxidized ferredoxin + H2O <=> 1-Hydroxy-2-methyl-2-butenyl 4-diphosphate + 2 Reduced ferredoxin + 2 H+ (R08210, EC 1.17.7.4). Catalysed by 4-hydroxy-3-methylbut-2-en-1-yl diphosphate reductase: BJP65_15195.
* trans,trans-Farnesyl diphosphate => di-trans,poly-cis-Undecaprenyl diphosphate. trans,trans-Farnesyl diphosphate + 8 Isopentenyl diphosphate <=> di-trans,poly-cis-Undecaprenyl diphosphate + 8 Diphosphate (R06447, EC 2.5.1.31). Catalysed by undecaprenyl diphosphate synthase: BJP65_00875.

This pathway is Terpenoid backbone biosynthesis - Microbacterium sp. BH-3-3-3.
KEGG pathway mih00900
Class: Metabolism > Metabolism of terpenoids and polyketides

[Modules complete in this genome]
* C10-C20 isoprenoid biosynthesis, bacteria (M00364)
* C10-C20 isoprenoid biosynthesis, archaea (M00365)
* C5 isoprenoid biosynthesis, non-mevalonate pathway (M00096)
